Glycine, serine, alanine, and threonine metabolism in an organism or community that the file does not name
Subsystem of A_putredinis (behzadk/ParaGEM), a genome-scale metabolic model of an organism or community that the file does not name. It holds 4 reactions and 3 genes.
The model file names no subsystems; reactions are grouped by the subsystem or pathway that their identifiers have in BiGG, VMH, KEGG or MetaCyc, so a group may be only a fragment of its pathway.

1. Glycine C acetyltransferase  irreversible, EC 2.3.1.37
   L-2-Amino-3-oxobutanoate + CoA → Acetyl-CoA + Glycine  (cytosol)
   Genes: EDS02571_1

2. HSDx, EC 1.1.1.3
   L-Homoserine + NAD+ ⇌ L-Aspartate 4-semialdehyde + H+ + NADH  (cytosol)
   Genes: EDS03427_1

3. L-allo-Threonine Aldolase, EC 4.1.2.5
   L-Allo-threonine → Acetaldehyde + Glycine  (cytosol)
   Genes: EDS02430_1

4. Threonine aldolase, EC 4.1.2.5
   L-Threonine → Acetaldehyde + Glycine  (cytosol)
   Genes: EDS02430_1

Genes: EDS02571_1, EDS03427_1, EDS02430_1